One subsystem of Model Exported from COBRA Toolbox (emilpaulitz/PCM), a genome-scale metabolic model of an organism or community that the file does not name: 5 reactions and 9 genes.

1. L-glutamine amidohydrolase, EC 1.4.7.1, 2.6.1.85, 6.3.4.2, 6.3.5.5
   H2O, water + Glutamine => Ammonia + Glutamate  (chloroplast)
   Genes: LOC109840747 or lcl_NC_033798.1_prot_XP_020265088.1_3387 or lcl_NC_033798.1_prot_XP_020265089.1_3388 or lcl_NC_033798.1_prot_XP_020265090.1_3389

2. L-ornithine:2-oxo-acid aminotransferase, EC 2.6.1.13
   alpha-Ketoglutarate, 2-Oxoglutarate + L-Ornithine + H+, proton <=> Glutamate + L-glutamic  (chloroplast)
   Genes: lcl_NC_033798.1_prot_XP_020268369.1_9
   Note: Evidence and GPR from Uniprot or BRENDA

3. (spontaneous)
   L-glutamic <=> H2O, water + H+, proton + (S)-1-pyrroline-5-carboxylate  (chloroplast)

4. L-arginine amidinohydrolase, EC 3.5.3.1
   H2O, water + L-Arginine <=> L-Ornithine + Urea  (chloroplast)
   Genes: lcl_NC_033797.1_prot_XP_020261722.1_2805 or lcl_NC_033797.1_prot_XP_020261723.1_2806 or lcl_NC_033797.1_prot_XP_020261724.1_2807
   Note: Imported from aragem model, gpr from Uniprot

5. Carbamoyl-phosphate:L-ornithine carbamoyltransferase, EC 2.1.3.3
   L-Ornithine + Carbamoyl phosphate <=> Orthophosphate + L-Citrulline  (chloroplast)
   Genes: LOC109828936

Genes: LOC109840747, lcl_NC_033798.1_prot_XP_020265088.1_3387, lcl_NC_033798.1_prot_XP_020265089.1_3388, lcl_NC_033798.1_prot_XP_020265090.1_3389, LOC109828936, lcl_NC_033797.1_prot_XP_020261722.1_2805, lcl_NC_033797.1_prot_XP_020261723.1_2806, lcl_NC_033797.1_prot_XP_020261724.1_2807, lcl_NC_033798.1_prot_XP_020268369.1_9

Subsystem: MetaCyc:L-citrulline biosynthesis